Pathway: Biosynthesis of amino acids - Acidithiobacillus ferruginosus
KEGG pathway afer01230
Organism: Acidithiobacillus ferruginosus (Prokaryotes > Bacteria > other Pseudomonadota > Acidithiobacillus)
Genes are placed on KEGG's reference pathway by orthology. The organism may not use every step.
Only part of this genome's gene assignments is listed here.
Class: Pathway map

This map presents a modular architecture of the biosynthesis pathways of twenty amino acids, which may be viewed as consisting of the core part and its extensions. The core part is the KEGG module for conversion of three-carbon compounds from glyceraldehyde-3P to pyruvate, together with the pathways around serine and glycine. This KEGG module is the most conserved one in the KEGG MODULE database and is found in almost all the completely sequenced genomes. The extensions are the pathways containing the reaction modules RM001, RM033, RM032, and RM002 for biosynthesis of branched-chain amino acids (left) and basic amino acids (bottom), and the pathways for biosynthesis of histidine and aromatic amino acids (top right). It is interesting to note that the so-called essential amino acids that cannot be synthesized in human and other organisms generally appear in these extensions. Furthermore, the bottom extension of basic amino acids appears to be most divergent containing multiple pathways for lysine biosynthesis and multiple gene sets for arginine biosynthesis.

Lysine biosynthesis, succinyl-DAP pathway, aspartate => lysine (module M00016, complete in this genome)
1) L-Aspartate => 4-Phospho-L-aspartate. Reaction R00480.
2) 4-Phospho-L-aspartate => L-Aspartate 4-semialdehyde. Reaction R02291.
3) L-Aspartate 4-semialdehyde => (2S,4S)-4-Hydroxy-2,3,4,5-tetrahydrodipicolinate. Reaction R10147.
4) (2S,4S)-4-Hydroxy-2,3,4,5-tetrahydrodipicolinate => 2,3,4,5-Tetrahydrodipicolinate. 2,3,4,5-Tetrahydrodipicolinate + NAD+ + H2O <=> (2S,4S)-4-Hydroxy-2,3,4,5-tetrahydrodipicolinate + NADH + H+ (R04198, EC 1.17.1.8). Catalysed by 4-hydroxy-tetrahydrodipicolinate reductase: dapB (HF292_011810). Alternatively: 2,3,4,5-Tetrahydrodipicolinate + NADP+ + H2O <=> (2S,4S)-4-Hydroxy-2,3,4,5-tetrahydrodipicolinate + NADPH + H+ (R04199, EC 1.17.1.8). Catalysed by 4-hydroxy-tetrahydrodipicolinate reductase: dapB.
5) 2,3,4,5-Tetrahydrodipicolinate => N-Succinyl-2-L-amino-6-oxoheptanedioate. Succinyl-CoA + 2,3,4,5-Tetrahydrodipicolinate + H2O <=> CoA + N-Succinyl-2-L-amino-6-oxoheptanedioate (R04365, EC 2.3.1.117). Catalysed by 2,3,4,5-tetrahydropyridine-2,6-dicarboxylate N-succinyltransferase: dapD (HF292_007375).
6) N-Succinyl-2-L-amino-6-oxoheptanedioate => N-Succinyl-LL-2,6-diaminoheptanedioate. Reaction R04475.
7) N-Succinyl-LL-2,6-diaminoheptanedioate => LL-2,6-Diaminoheptanedioate. N-Succinyl-LL-2,6-diaminoheptanedioate + H2O <=> Succinate + LL-2,6-Diaminoheptanedioate (R02734, EC 3.5.1.18). Catalysed by succinyl-diaminopimelate desuccinylase: dapE (HF292_007370).
8) LL-2,6-Diaminoheptanedioate <=> meso-2,6-Diaminoheptanedioate (R02735, EC 5.1.1.7). Catalysed by diaminopimelate epimerase: dapF (HF292_012085).
9) meso-2,6-Diaminoheptanedioate => L-Lysine. Reaction R00451.

Pentose phosphate pathway, non-oxidative phase, fructose-6P => ribose-5P (module M00007, complete in this genome)
1) D-Fructose 6-phosphate + D-Glyceraldehyde 3-phosphate <=> D-Erythrose 4-phosphate + D-Xylulose 5-phosphate (R01067, EC 2.2.1.1). Catalysed by transketolase: tkt (HF292_014585).
2) D-Erythrose 4-phosphate + D-Fructose 6-phosphate <=> Sedoheptulose 7-phosphate + D-Glyceraldehyde 3-phosphate. Reaction R08575.
3) Sedoheptulose 7-phosphate + D-Glyceraldehyde 3-phosphate <=> D-Ribose 5-phosphate + D-Xylulose 5-phosphate (R01641, EC 2.2.1.1). Catalysed by transketolase: tkt.
4) D-Xylulose 5-phosphate <=> D-Ribulose 5-phosphate. Reaction R01529.
5) D-Ribulose 5-phosphate <=> D-Ribose 5-phosphate. D-Ribose 5-phosphate <=> D-Ribulose 5-phosphate (R01056, EC 5.3.1.6). Catalysed by ribose 5-phosphate isomerase A: rpiA (HF292_004100).

Ornithine biosynthesis, glutamate => ornithine (module M00028, partly present)
1) L-Glutamate => N-Acetyl-L-glutamate. Acetyl-CoA + L-Glutamate <=> CoA + N-Acetyl-L-glutamate (R00259, EC 2.3.1.1). Catalysed by amino-acid N-acetyltransferase: argA (HF292_004295).
2) N-Acetyl-L-glutamate => N-Acetyl-L-glutamate 5-phosphate. ATP + N-Acetyl-L-glutamate <=> ADP + N-Acetyl-L-glutamate 5-phosphate (R02649, EC 2.7.2.8). Catalysed by acetylglutamate kinase: argB (HF292_002030).
3) N-Acetyl-L-glutamate 5-phosphate => N-Acetyl-L-glutamate 5-semialdehyde. N-Acetyl-L-glutamate 5-semialdehyde + Orthophosphate + NADP+ <=> N-Acetyl-L-glutamate 5-phosphate + NADPH + H+ (R03443, EC 1.2.1.38). Catalysed by N-acetyl-gamma-glutamyl-phosphate reductase: argC (HF292_014135).
4) N-Acetyl-L-glutamate 5-semialdehyde => N-Acetylornithine. Reaction R02283.
5) N-Acetylornithine => L-Ornithine. Reaction R00669 or R02282.

Serine biosynthesis, glycerate-3P => serine (module M00020, partly present)
1) 3-Phospho-D-glycerate <=> 3-Phosphonooxypyruvate. Reaction R01513.
2) 3-Phosphonooxypyruvate <=> O-Phospho-L-serine. O-Phospho-L-serine + 2-Oxoglutarate <=> 3-Phosphonooxypyruvate + L-Glutamate (R04173, EC 2.6.1.52). Catalysed by phosphoserine aminotransferase: serC (HF292_005760).
3) O-Phospho-L-serine => L-Serine. O-Phospho-L-serine + H2O <=> L-Serine + Orthophosphate (R00582, EC 3.1.3.3). Catalysed by phosphoserine phosphatase: serB (HF292_002575).

Arginine biosynthesis, ornithine => arginine (module M00844, partly present)
1) Carbamoyl phosphate + L-Ornithine => L-Citrulline. Carbamoyl phosphate + L-Ornithine <=> Orthophosphate + L-Citrulline (R01398, EC 2.1.3.3). Catalysed by ornithine carbamoyltransferase: argF (HF292_002760).
2) L-Citrulline + L-Aspartate => N-(L-Arginino)succinate. Reaction R01954.
3) N-(L-Arginino)succinate => L-Arginine + Fumarate. N-(L-Arginino)succinate <=> Fumarate + L-Arginine (R01086, EC 4.3.2.1). Catalysed by argininosuccinate lyase: argH (HF292_014770).

Further reactions
- Pyruvate => (S)-2-Acetolactate. (S)-2-Acetolactate + CO2 <=> 2 Pyruvate (R00226, EC 2.2.1.6). Catalysed by acetolactate synthase I/III small subunit: ilvN (HF292_004690).
- 2-Oxobutanoate => (S)-2-Aceto-2-hydroxybutanoate. Pyruvate + 2-Oxobutanoate <=> (S)-2-Aceto-2-hydroxybutanoate + CO2 (R08648, EC 2.2.1.6). Catalysed by acetolactate synthase I/III small subunit: ilvN.
- L-Homocysteine => L-Methionine. 5-Methyltetrahydropteroyltri-L-glutamate + L-Homocysteine <=> Tetrahydropteroyltri-L-glutamate + L-Methionine (R04405, EC 2.1.1.14). Catalysed by 5-methyltetrahydropteroyltriglutamate--homocysteine methyltransferase: metE (HF292_002190).
- 2-Dehydro-3-deoxy-D-arabino-heptonate 7-phosphate => 3-Dehydroquinate. 2-Dehydro-3-deoxy-D-arabino-heptonate 7-phosphate <=> 3-Dehydroquinate + Orthophosphate (R03083, EC 4.2.3.4). Catalysed by 3-dehydroquinate synthase: aroB (HF292_004630).
- 3-Dehydroquinate => 3-Dehydroshikimate. 3-Dehydroquinate <=> 3-Dehydroshikimate + H2O (R03084, EC 4.2.1.10). Catalysed by 3-dehydroquinate dehydratase II: aroQ (HF292_001735).
- Glycerone phosphate <=> D-Glyceraldehyde 3-phosphate. D-Glyceraldehyde 3-phosphate <=> Glycerone phosphate (R01015, EC 5.3.1.1). Catalysed by triosephosphate isomerase (TIM): tpiA (HF292_011700).
- D-Glyceraldehyde 3-phosphate <=> 3-Phospho-D-glyceroyl phosphate. D-Glyceraldehyde 3-phosphate + Orthophosphate + NAD+ <=> 3-Phospho-D-glyceroyl phosphate + NADH + H+ (R01061, EC 1.2.1.12). Catalysed by glyceraldehyde 3-phosphate dehydrogenase (phosphorylating): gap (HF292_014580).
- L-Threonine => 2-Oxobutanoate. L-Threonine <=> 2-Oxobutanoate + Ammonia (R00996, EC 4.3.1.19). Catalysed by threonine dehydratase: ilvA (HF292_004575).
- L-Methionine => S-Adenosyl-L-methionine. Orthophosphate + Diphosphate + S-Adenosyl-L-methionine <=> ATP + L-Methionine + H2O (R00177, EC 2.5.1.6). Catalysed by S-adenosylmethionine synthetase: metK (HF292_003305).
- Chorismate => Anthranilate. Chorismate + Ammonia <=> Anthranilate + Pyruvate + H2O (R00985, EC 4.1.3.27). Catalysed by anthranilate synthase component I: trpE (HF292_014550).
- Chorismate => Anthranilate. Chorismate + L-Glutamine <=> Anthranilate + Pyruvate + L-Glutamate (R00986, EC 4.1.3.27). Catalysed by anthranilate synthase component I: trpE.
- L-Glutamate => L-Glutamyl 5-phosphate. ATP + L-Glutamate <=> ADP + L-Glutamyl 5-phosphate (R00239, EC 2.7.2.11). Catalysed by glutamate 5-kinase: proB (HF292_002160), proB (HF292_007180).
- (R)-2-Methylmalate => 2-Methylmaleate. (R)-2-Methylmalate <=> 2-Methylmaleate + H2O (R03896, EC 4.2.1.35). Catalysed by 3-isopropylmalate/(R)-2-methylmalate dehydratase small subunit: leuD (HF292_004085).
- 2-Methylmaleate => D-erythro-3-Methylmalate. 2-Methylmaleate + H2O <=> D-erythro-3-Methylmalate (R03898, EC 4.2.1.35). Catalysed by 3-isopropylmalate/(R)-2-methylmalate dehydratase small subunit: leuD.
- D-erythro-3-Methylmalate => 2-Oxobutanoate. 2-Oxobutanoate + CO2 + NADH + H+ <=> D-erythro-3-Methylmalate + NAD+ (R00994, EC 1.1.1.85). Catalysed by 3-isopropylmalate dehydrogenase: leuB (HF292_008470).
- Chorismate <=> Prephenate (R01715, EC 5.4.99.5). Catalysed by chorismate mutase / prephenate dehydratase: pheA (HF292_005770).
- Prephenate => Phenylpyruvate. Prephenate <=> Phenylpyruvate + H2O + CO2 (R01373, EC 4.2.1.51). Catalysed by chorismate mutase / prephenate dehydratase: pheA.
- Phenylpyruvate => L-Phenylalanine. L-Phenylalanine + 2-Oxoglutarate <=> Phenylpyruvate + L-Glutamate (R00694, EC 2.6.1.9). Catalysed by histidinol-phosphate aminotransferase: hisC (HF292_005775), hisC (HF292_013180).
- 3-(4-Hydroxyphenyl)pyruvate => L-Tyrosine. L-Tyrosine + 2-Oxoglutarate <=> 3-(4-Hydroxyphenyl)pyruvate + L-Glutamate (R00734, EC 2.6.1.9). Catalysed by histidinol-phosphate aminotransferase: hisC.
- Isocitrate => 2-Oxoglutarate. Isocitrate + NADP+ <=> 2-Oxoglutarate + CO2 + NADPH + H+ (R00267, EC 1.1.1.42). Catalysed by isocitrate dehydrogenase: icd (HF292_002860).
- L-Arogenate => L-Phenylalanine. L-Arogenate <=> L-Phenylalanine + H2O + CO2 (R00691, EC 4.2.1.51). Catalysed by chorismate mutase / prephenate dehydratase: pheA.
- L-Serine => O-Acetyl-L-serine. L-Serine + Acetyl-CoA <=> O-Acetyl-L-serine + CoA (R00586, EC 2.3.1.30). Catalysed by serine O-acetyltransferase: cysE (HF292_004330), cysE (HF292_006790).
- 3-(Imidazol-4-yl)-2-oxopropyl phosphate => L-Histidinol phosphate. L-Histidinol phosphate + 2-Oxoglutarate <=> 3-(Imidazol-4-yl)-2-oxopropyl phosphate + L-Glutamate (R03243, EC 2.6.1.9). Catalysed by histidinol-phosphate aminotransferase: hisC.
- alpha-Isopropylmalate => (2R,3S)-3-Isopropylmalate. (2R,3S)-3-Isopropylmalate <=> alpha-Isopropylmalate (R10170, EC 4.2.1.33). Catalysed by 3-isopropylmalate/(R)-2-methylmalate dehydratase small subunit: leuD.
- (2R,3S)-3-Isopropylmalate => 4-Methyl-2-oxopentanoate. (2R,3S)-3-Isopropylmalate + NAD+ <=> 4-Methyl-2-oxopentanoate + CO2 + NADH + H+ (R10052, EC 1.1.1.85). Catalysed by 3-isopropylmalate dehydrogenase: leuB.
- L-Glutamate => L-Glutamine. ATP + L-Glutamate + Ammonia <=> ADP + Orthophosphate + L-Glutamine (R00253, EC 6.3.1.2). Catalysed by glutamine synthetase: glnA (HF292_003055).
- L-Glutamine => L-Glutamate. 2 L-Glutamate + NADP+ <=> L-Glutamine + 2-Oxoglutarate + NADPH + H+ (R00114, EC 1.4.1.13). Catalysed by glutamate synthase (NADPH) large chain: gltB (HF292_004615).
- L-Serine => Pyruvate. L-Serine <=> Pyruvate + Ammonia (R00220, EC 4.3.1.19). Catalysed by threonine dehydratase: ilvA.
- O-Acetyl-L-serine => S-Sulfo-L-cysteine. O-Acetyl-L-serine + Thiosulfate <=> S-Sulfo-L-cysteine + Acetate (R03132, EC 2.5.1.144). Catalysed by S-sulfo-L-cysteine synthase (O-acetyl-L-serine-dependent): cysM (HF292_012420).
- L-Histidinol => L-Histidine. L-Histidinol + 2 NAD+ + H2O <=> L-Histidine + 2 NADH + 2 H+ (R01158, EC 1.1.1.23). Catalysed by histidinol dehydrogenase: hisD (HF292_013175).

Modules complete in this genome
- Histidine biosynthesis, PRPP => histidine (M00026)
- Citrate cycle, first carbon oxidation, oxaloacetate => 2-oxoglutarate (M00010)
- Pentose phosphate pathway, non-oxidative phase, fructose-6P => ribose-5P (M00007)
- Lysine biosynthesis, succinyl-DAP pathway, aspartate => lysine (M00016)
- Isoleucine biosynthesis, threonine => 2-oxobutanoate => isoleucine (M00570)
